# 2-Oxocarboxylic acid metabolism - Streptomyces venezuelae
KEGG pathway sve01210
Organism: Streptomyces venezuelae (Prokaryotes > Bacteria > Actinomycetota > Streptomyces)
The steps and any description are KEGG's general ones. This genome's genes are matched to them by orthology.
Class: Pathway map

Valine/isoleucine biosynthesis, pyruvate => valine / 2-oxobutanoate => isoleucine (module M00019, complete in this genome):
1) Pyruvate => (S)-2-Acetolactate. (S)-2-Acetolactate + CO2 <=> 2 Pyruvate (R00226, EC 2.2.1.6). Catalysed by acetolactate synthase I/II/III large subunit: SVEN_2553, SVEN_5188; acetolactate synthase I/III small subunit: SVEN_5189.
2) (S)-2-Acetolactate <=> 3-Hydroxy-3-methyl-2-oxobutanoic acid (R05071, EC 1.1.1.86). Catalysed by ketol-acid reductoisomerase: SVEN_5190.
3) 3-Hydroxy-3-methyl-2-oxobutanoic acid => (R)-2,3-Dihydroxy-3-methylbutanoate. (R)-2,3-Dihydroxy-3-methylbutanoate + NADP+ <=> 3-Hydroxy-3-methyl-2-oxobutanoic acid + NADPH + H+ (R04440, EC 1.1.1.86). Catalysed by ketol-acid reductoisomerase: SVEN_5190.
Alternative to steps 2-3: (S)-2-Acetolactate => (R)-2,3-Dihydroxy-3-methylbutanoate. (R)-2,3-Dihydroxy-3-methylbutanoate + NADP+ <=> (S)-2-Acetolactate + NADPH + H+ (R04439, EC 1.1.1.86). Catalysed by ketol-acid reductoisomerase: SVEN_5190.
4) (R)-2,3-Dihydroxy-3-methylbutanoate => 3-Methyl-2-oxobutanoic acid. (R)-2,3-Dihydroxy-3-methylbutanoate <=> 3-Methyl-2-oxobutanoic acid + H2O (R04441, EC 4.2.1.9). Catalysed by dihydroxy-acid dehydratase: SVEN_3204.
5) 3-Methyl-2-oxobutanoic acid <=> L-Valine. L-Valine + 2-Oxoglutarate <=> 3-Methyl-2-oxobutanoic acid + L-Glutamate (R01214, EC 2.6.1.42). Catalysed by branched-chain amino acid aminotransferase: SVEN_1146, SVEN_5206, SVEN_7033, SVEN_7040, SVEN_7045.
6) New starting compound: 2-Oxobutanoate => (S)-2-Aceto-2-hydroxybutanoate. Pyruvate + 2-Oxobutanoate <=> (S)-2-Aceto-2-hydroxybutanoate + CO2 (R08648, EC 2.2.1.6). Catalysed by acetolactate synthase I/II/III large subunit: SVEN_2553, SVEN_5188; acetolactate synthase I/III small subunit: SVEN_5189.
7) (S)-2-Aceto-2-hydroxybutanoate <=> (R)-3-Hydroxy-3-methyl-2-oxopentanoate (R05069, EC 1.1.1.86). Catalysed by ketol-acid reductoisomerase: SVEN_5190.
8) (R)-3-Hydroxy-3-methyl-2-oxopentanoate => (R)-2,3-Dihydroxy-3-methylpentanoate. (R)-2,3-Dihydroxy-3-methylpentanoate + NADP+ <=> (R)-3-Hydroxy-3-methyl-2-oxopentanoate + NADPH + H+ (R05068, EC 1.1.1.86). Catalysed by ketol-acid reductoisomerase: SVEN_5190.
9) (R)-2,3-Dihydroxy-3-methylpentanoate => (S)-3-Methyl-2-oxopentanoic acid. (R)-2,3-Dihydroxy-3-methylpentanoate <=> (S)-3-Methyl-2-oxopentanoic acid + H2O (R05070, EC 4.2.1.9). Catalysed by dihydroxy-acid dehydratase: SVEN_3204.
10) (S)-3-Methyl-2-oxopentanoic acid <=> L-Isoleucine. L-Isoleucine + 2-Oxoglutarate <=> (S)-3-Methyl-2-oxopentanoic acid + L-Glutamate (R02199, EC 2.6.1.42). Catalysed by branched-chain amino acid aminotransferase: SVEN_1146, SVEN_5206, SVEN_7033, SVEN_7040, SVEN_7045.

Citrate cycle, first carbon oxidation, oxaloacetate => 2-oxoglutarate (module M00010, complete in this genome):
1) Oxaloacetate + Acetyl-CoA => Citrate. Citrate + CoA <=> Acetyl-CoA + H2O + Oxaloacetate (R00351, EC 2.3.3.1, 2.3.3.5). Catalysed by citrate synthase: SVEN_2535, SVEN_4205; 2-methylcitrate synthase: SVEN_5584.
2) Citrate => Isocitrate. Citrate <=> cis-Aconitate + H2O (R01325, EC 4.2.1.3). Catalysed by aconitate hydratase A / 2-methylisocitrate dehydratase: SVEN_5812. Then: Isocitrate <=> cis-Aconitate + H2O (R01900, EC 4.2.1.3). Catalysed by aconitate hydratase A / 2-methylisocitrate dehydratase: SVEN_5812. Alternatively: Citrate <=> Isocitrate (R01324, EC 4.2.1.3). Catalysed by aconitate hydratase A / 2-methylisocitrate dehydratase: SVEN_5812.
3) Isocitrate => 2-Oxoglutarate. Isocitrate + NADP+ <=> Oxalosuccinate + NADPH + H+ (R01899, EC 1.1.1.42). Catalysed by isocitrate dehydrogenase: SVEN_0436. Then: Oxalosuccinate <=> 2-Oxoglutarate + CO2 (R00268, EC 1.1.1.42). Catalysed by isocitrate dehydrogenase: SVEN_0436. Alternatively: Isocitrate + NADP+ <=> 2-Oxoglutarate + CO2 + NADPH + H+ (R00267, EC 1.1.1.42). Catalysed by isocitrate dehydrogenase: SVEN_0436.

Ornithine biosynthesis, glutamate => ornithine (module M00028, complete in this genome):
1) L-Glutamate => N-Acetyl-L-glutamate. Acetyl-CoA + L-Glutamate <=> CoA + N-Acetyl-L-glutamate (R00259, EC 2.3.1.1). Catalysed by amino-acid N-acetyltransferase: SVEN_3226; glutamate N-acetyltransferase / amino-acid N-acetyltransferase: SVEN_1173, SVEN_7070; N-acetylglutamate synthase: SVEN_4780.
2) N-Acetyl-L-glutamate => N-Acetyl-L-glutamate 5-phosphate. ATP + N-Acetyl-L-glutamate <=> ADP + N-Acetyl-L-glutamate 5-phosphate (R02649, EC 2.7.2.8). Catalysed by acetylglutamate kinase: SVEN_1172, SVEN_7069.
3) N-Acetyl-L-glutamate 5-phosphate => N-Acetyl-L-glutamate 5-semialdehyde. N-Acetyl-L-glutamate 5-semialdehyde + Orthophosphate + NADP+ <=> N-Acetyl-L-glutamate 5-phosphate + NADPH + H+ (R03443, EC 1.2.1.38). Catalysed by N-acetyl-gamma-glutamyl-phosphate reductase: SVEN_1174, SVEN_7071.
4) N-Acetyl-L-glutamate 5-semialdehyde => N-Acetylornithine. N-Acetylornithine + 2-Oxoglutarate <=> N-Acetyl-L-glutamate 5-semialdehyde + L-Glutamate (R02283, EC 2.6.1.11). Catalysed by acetylornithine/N-succinyldiaminopimelate aminotransferase: SVEN_1171, SVEN_7068.
5) N-Acetylornithine => L-Ornithine. N-Acetylornithine + L-Glutamate <=> L-Ornithine + N-Acetyl-L-glutamate (R02282, EC 2.3.1.35). Catalysed by glutamate N-acetyltransferase / amino-acid N-acetyltransferase: SVEN_1173, SVEN_7070.

Leucine biosynthesis, 2-oxoisovalerate => 2-oxoisocaproate (module M00432, complete in this genome):
1) 3-Methyl-2-oxobutanoic acid + Acetyl-CoA => alpha-Isopropylmalate. alpha-Isopropylmalate + CoA <=> Acetyl-CoA + 3-Methyl-2-oxobutanoic acid + H2O (R01213, EC 2.3.3.13). Catalysed by 2-isopropylmalate synthase: SVEN_2309, SVEN_5211.
2) alpha-Isopropylmalate => (2R,3S)-3-Isopropylmalate. alpha-Isopropylmalate <=> 2-Isopropylmaleate + H2O (R03968, EC 4.2.1.33). Catalysed by 3-isopropylmalate/(R)-2-methylmalate dehydratase large subunit: SVEN_5244; 3-isopropylmalate/(R)-2-methylmalate dehydratase small subunit: SVEN_5245. Then: (2R,3S)-3-Isopropylmalate <=> 2-Isopropylmaleate + H2O (R04001, EC 4.2.1.33). Catalysed by 3-isopropylmalate/(R)-2-methylmalate dehydratase large subunit: SVEN_5244; 3-isopropylmalate/(R)-2-methylmalate dehydratase small subunit: SVEN_5245.
3) (2R,3S)-3-Isopropylmalate => 4-Methyl-2-oxopentanoate. (2R,3S)-3-Isopropylmalate + NAD+ <=> (2S)-2-Isopropyl-3-oxosuccinate + NADH + H+ (R04426, EC 1.1.1.85). Catalysed by 3-isopropylmalate dehydrogenase: SVEN_5205. Then: 4-Methyl-2-oxopentanoate + CO2 <=> (2S)-2-Isopropyl-3-oxosuccinate (R01652). Non-enzymatic.

Ectoine biosynthesis, aspartate => ectoine (module M00033, complete in this genome):
1) L-Aspartate => 4-Phospho-L-aspartate. ATP + L-Aspartate <=> ADP + 4-Phospho-L-aspartate (R00480, EC 2.7.2.4). Catalysed by aspartate kinase: SVEN_3372.
2) 4-Phospho-L-aspartate => L-Aspartate 4-semialdehyde. L-Aspartate 4-semialdehyde + Orthophosphate + NADP+ <=> 4-Phospho-L-aspartate + NADPH + H+ (R02291, EC 1.2.1.11). Catalysed by aspartate-semialdehyde dehydrogenase: SVEN_2427, SVEN_3371.
3) L-Aspartate 4-semialdehyde => L-2,4-Diaminobutanoate. L-Glutamate + L-Aspartate 4-semialdehyde <=> 2-Oxoglutarate + L-2,4-Diaminobutanoate (R06977, EC 2.6.1.76). Catalysed by diaminobutyrate-2-oxoglutarate transaminase: SVEN_0227, SVEN_5474.
4) L-2,4-Diaminobutanoate => N(gamma)-Acetyldiaminobutyrate. L-2,4-Diaminobutanoate + Acetyl-CoA <=> N(gamma)-Acetyldiaminobutyrate + CoA (R06978, EC 2.3.1.178). Catalysed by L-2,4-diaminobutyric acid acetyltransferase: SVEN_0226.
5) N(gamma)-Acetyldiaminobutyrate => Ectoine. N(gamma)-Acetyldiaminobutyrate <=> H2O + Ectoine (R06979, EC 4.2.1.108). Catalysed by L-ectoine synthase: SVEN_0228.

Isoleucine biosynthesis, pyruvate => 2-oxobutanoate (module M00535, partly present):
1) Pyruvate => (R)-2-Methylmalate. Reaction R07399. No gene is listed for this step.
2) (R)-2-Methylmalate => 2-Methylmaleate. (R)-2-Methylmalate <=> 2-Methylmaleate + H2O (R03896, EC 4.2.1.35). Catalysed by 3-isopropylmalate/(R)-2-methylmalate dehydratase large subunit: SVEN_5244; 3-isopropylmalate/(R)-2-methylmalate dehydratase small subunit: SVEN_5245.
3) 2-Methylmaleate => D-erythro-3-Methylmalate. 2-Methylmaleate + H2O <=> D-erythro-3-Methylmalate (R03898, EC 4.2.1.35). Catalysed by 3-isopropylmalate/(R)-2-methylmalate dehydratase large subunit: SVEN_5244; 3-isopropylmalate/(R)-2-methylmalate dehydratase small subunit: SVEN_5245.
4) D-erythro-3-Methylmalate => 2-Oxobutanoate. 2-Oxobutanoate + CO2 + NADH + H+ <=> D-erythro-3-Methylmalate + NAD+ (R00994, EC 1.1.1.85). Catalysed by 3-isopropylmalate dehydrogenase: SVEN_5205.

Further reactions:
2-Oxoglutarate <=> L-Glutamate. L-Alanine + 2-Oxoglutarate <=> Pyruvate + L-Glutamate (R00258, EC 2.6.1.2). Catalysed by alanine-synthesizing transaminase: SVEN_1613, SVEN_4664.
Links 2-Oxoglutarate + L-Phenylalanine and L-Glutamate + Phenylpyruvate. L-Phenylalanine + 2-Oxoglutarate <=> Phenylpyruvate + L-Glutamate (R00694, EC 2.6.1.1). Catalysed by aspartate aminotransferase: SVEN_4337.
Links 2-Oxoglutarate + L-Tyrosine and L-Glutamate + 3-(4-Hydroxyphenyl)pyruvate. L-Tyrosine + 2-Oxoglutarate <=> 3-(4-Hydroxyphenyl)pyruvate + L-Glutamate (R00734, EC 2.6.1.1). Catalysed by aspartate aminotransferase: SVEN_4337.
2-Oxoglutarate => Succinyl-CoA. 2 Reduced ferredoxin + Succinyl-CoA + CO2 + 2 H+ <=> 2 Oxidized ferredoxin + 2-Oxoglutarate + CoA (R01197, EC 1.2.7.11, 1.2.7.3). Catalysed by 2-oxoglutarate/2-oxoacid ferredoxin oxidoreductase subunit alpha: SVEN_4304; 2-oxoglutarate/2-oxoacid ferredoxin oxidoreductase subunit beta: SVEN_4303.
2-Oxoglutarate => Succinyl-CoA. 2-Oxoglutarate + CoA + NAD+ <=> Succinyl-CoA + CO2 + NADH + H+ (R08549, EC 1.2.1.105). Catalysed by dihydrolipoyl dehydrogenase: SVEN_1842, SVEN_3731; multifunctional 2-oxoglutarate metabolism enzyme: SVEN_4966.
2-Oxoadipate => Glutaryl-CoA. 2-Oxoadipate + CoA + NAD+ <=> Glutaryl-CoA + CO2 + NADH + H+ (R01933, EC 1.2.1.-). Catalysed by dihydrolipoyl dehydrogenase: SVEN_1842, SVEN_3731.
2-Oxoadipate <=> L-2-Aminoadipate. L-2-Aminoadipate + 2-Oxoglutarate <=> 2-Oxoadipate + L-Glutamate (R01939, EC 2.6.1.39). Catalysed by 2-aminoadipate transaminase: SVEN_5774.
Pyruvate => Acetyl-CoA. Pyruvate + CoA + NAD+ <=> Acetyl-CoA + CO2 + NADH + H+ (R00209, EC 1.2.1.104). Catalysed by pyruvate dehydrogenase E1 component: SVEN_1845, SVEN_2185; dihydrolipoyl dehydrogenase: SVEN_1842, SVEN_3731; pyruvate dehydrogenase E2 component (dihydrolipoyllysine-residue acetyltransferase): SVEN_1843.
Pyruvate => Acetyl-CoA. 2 Reduced ferredoxin + Acetyl-CoA + CO2 + 2 H+ <=> 2 Oxidized ferredoxin + Pyruvate + CoA (R01196, EC 1.2.7.11). Catalysed by 2-oxoglutarate/2-oxoacid ferredoxin oxidoreductase subunit alpha: SVEN_4304; 2-oxoglutarate/2-oxoacid ferredoxin oxidoreductase subunit beta: SVEN_4303.
3-Methyl-2-oxobutanoic acid => 2-Methylpropanoyl-CoA. 3-Methyl-2-oxobutanoic acid + CoA + NAD+ <=> 2-Methylpropanoyl-CoA + CO2 + NADH + H+ (R01210, EC 1.2.1.25). Catalysed by 2-oxoisovalerate dehydrogenase E1 component subunit alpha: SVEN_3587, SVEN_3605; 2-oxoisovalerate dehydrogenase E1 component subunit beta: SVEN_3586, SVEN_3604; dihydrolipoyl dehydrogenase: SVEN_1842, SVEN_3731; 2-oxoisovalerate dehydrogenase E2 component (dihydrolipoyl transacylase): SVEN_3585, SVEN_3603.
2-Oxobutanoate <=> (S)-2-Aminobutanoate. (S)-2-Aminobutanoate + 2-Oxoglutarate <=> 2-Oxobutanoate + L-Glutamate (R10991, EC 2.6.1.42). Catalysed by branched-chain amino acid aminotransferase: SVEN_1146, SVEN_5206, SVEN_7033, SVEN_7040, SVEN_7045.
(S)-3-Methyl-2-oxopentanoic acid => (S)-2-Methylbutanoyl-CoA. (S)-3-Methyl-2-oxopentanoic acid + CoA + NAD+ <=> (S)-2-Methylbutanoyl-CoA + CO2 + NADH + H+ (R03171, EC 1.2.1.25). Catalysed by 2-oxoisovalerate dehydrogenase E1 component subunit alpha: SVEN_3587, SVEN_3605; 2-oxoisovalerate dehydrogenase E1 component subunit beta: SVEN_3586, SVEN_3604; dihydrolipoyl dehydrogenase: SVEN_1842, SVEN_3731; 2-oxoisovalerate dehydrogenase E2 component (dihydrolipoyl transacylase): SVEN_3585, SVEN_3603.
Oxaloacetate <=> L-Aspartate. L-Aspartate + 2-Oxoglutarate <=> Oxaloacetate + L-Glutamate (R00355, EC 2.6.1.1). Catalysed by aspartate aminotransferase: SVEN_4337.
alpha-Isopropylmalate => (2R,3S)-3-Isopropylmalate. (2R,3S)-3-Isopropylmalate <=> alpha-Isopropylmalate (R10170, EC 4.2.1.33). Catalysed by 3-isopropylmalate/(R)-2-methylmalate dehydratase large subunit: SVEN_5244; 3-isopropylmalate/(R)-2-methylmalate dehydratase small subunit: SVEN_5245.
(2R,3S)-3-Isopropylmalate => 4-Methyl-2-oxopentanoate. (2R,3S)-3-Isopropylmalate + NAD+ <=> 4-Methyl-2-oxopentanoate + CO2 + NADH + H+ (R10052, EC 1.1.1.85). Catalysed by 3-isopropylmalate dehydrogenase: SVEN_5205.
4-Methyl-2-oxopentanoate <=> L-Leucine. L-Leucine + 2-Oxoglutarate <=> 4-Methyl-2-oxopentanoate + L-Glutamate (R01090, EC 2.6.1.42). Catalysed by branched-chain amino acid aminotransferase: SVEN_1146, SVEN_5206, SVEN_7033, SVEN_7040, SVEN_7045.
4-Methyl-2-oxopentanoate => 3-Methylbutanoyl-CoA. 4-Methyl-2-oxopentanoate + CoA + NAD+ <=> 3-Methylbutanoyl-CoA + CO2 + NADH + H+ (R01651, EC 1.2.1.25). Catalysed by 2-oxoisovalerate dehydrogenase E1 component subunit alpha: SVEN_3587, SVEN_3605; 2-oxoisovalerate dehydrogenase E1 component subunit beta: SVEN_3586, SVEN_3604; dihydrolipoyl dehydrogenase: SVEN_1842, SVEN_3731; 2-oxoisovalerate dehydrogenase E2 component (dihydrolipoyl transacylase): SVEN_3585, SVEN_3603.
L-Alanine <=> Pyruvate. L-Alanine + Glyoxylate <=> Pyruvate + Glycine (R00369, EC 2.6.1.-). Catalysed by 2-aminoadipate transaminase: SVEN_5774.
2-(2'-Methylthio)ethylmalic acid <=> 3-(2'-Methylthio)ethylmalic acid (R08620, EC 4.2.1.170). Catalysed by 3-isopropylmalate/(R)-2-methylmalate dehydratase large subunit: SVEN_5244.
Links 2-Oxo-5-methylthiopentanoic acid and Homomethionine. 2-Oxo-5-methylthiopentanoic acid + L-Amino acid <=> Homomethionine + 2-Oxo acid (R08622, EC 2.6.1.-). Catalysed by branched-chain amino acid aminotransferase: SVEN_1146, SVEN_5206, SVEN_7033, SVEN_7040, SVEN_7045.
2-(3'-Methylthio)propylmalic acid <=> 3-(3'-Methylthio)propylmalic acid (R08624, EC 4.2.1.170). Catalysed by 3-isopropylmalate/(R)-2-methylmalate dehydratase large subunit: SVEN_5244.
Links 2-Oxo-6-methylthiohexanoic acid and Dihomomethionine. 2-Oxo-6-methylthiohexanoic acid + L-Amino acid <=> Dihomomethionine + 2-Oxo acid (R08626, EC 2.6.1.-). Catalysed by branched-chain amino acid aminotransferase: SVEN_1146, SVEN_5206, SVEN_7033, SVEN_7040, SVEN_7045.
2-(4'-Methylthio)butylmalic acid <=> 3-(4'-Methylthio)butylmalic acid (R08628, EC 4.2.1.170). Catalysed by 3-isopropylmalate/(R)-2-methylmalate dehydratase large subunit: SVEN_5244.
2-(5'-Methylthio)pentylmalic acid <=> 3-(5'-Methylthio)pentylmalic acid (R08634, EC 4.2.1.170). Catalysed by 3-isopropylmalate/(R)-2-methylmalate dehydratase large subunit: SVEN_5244.
2-(6'-Methylthio)hexylmalic acid <=> 3-(6'-Methylthio)hexylmalic acid (R08641, EC 4.2.1.170). Catalysed by 3-isopropylmalate/(R)-2-methylmalate dehydratase large subunit: SVEN_5244.
2-(7'-Methylthio)heptylmalic acid <=> 3-(7'-Methylthio)heptylmalic acid (R08645, EC 4.2.1.170). Catalysed by 3-isopropylmalate/(R)-2-methylmalate dehydratase large subunit: SVEN_5244.

Modules complete in this genome:
Valine/isoleucine biosynthesis, pyruvate => valine / 2-oxobutanoate => isoleucine (M00019)
Ornithine biosynthesis, glutamate => ornithine (M00028)
Ectoine biosynthesis, aspartate => ectoine (M00033)
Citrate cycle, first carbon oxidation, oxaloacetate => 2-oxoglutarate (M00010)
Citrate cycle, second carbon oxidation, 2-oxoglutarate => oxaloacetate (M00011)
Leucine biosynthesis, 2-oxoisovalerate => 2-oxoisocaproate (M00432)
Pyruvate oxidation, pyruvate => acetyl-CoA (M00307)
